NAD metabolism in an organism or community that the file does not name
Subsystem of Salmonella_KBase_DEMETER (hzauzqy/Exogenous-Nutrients), a genome-scale metabolic model of an organism or community that the file does not name. It holds 23 reactions and 26 genes.

- L-aspartate + H2O + O2 => Hydrogen peroxide + Ammonium + Oxaloacetate in the cytosol. L-aspartate oxidase (EC 1.4.3.16, 1.4.3.2), encoded by Salmonella_bongori_N268_08.fna_assembly.RAST.CDS.2740.
- L-aspartate + Fumarate => H+ + Iminoaspartate + Succinate in the cytosol. L-aspartate oxidase (EC 1.5.99), no gene assigned.
- Dihydroxyacetone phosphate + Iminoaspartate => 2 H2O + phosphate + quinolinate(2-) in the cytosol. quinolinate synthase (EC 2.5.1.72), encoded by Salmonella_bongori_N268_08.fna_assembly.RAST.CDS.726.
- 2 H+ + 5-Phospho-alpha-D-ribose 1-diphosphate + quinolinate(2-) => CO2 + Nicotinate D-ribonucleotide + Diphosphate in the cytosol. Nicotinate-Nucleotide Diphosphorylase (Carboxylating) (EC 2.4.2.19), encoded by Salmonella_bongori_N268_08.fna_assembly.RAST.CDS.143.
- ATP + H+ + Nicotinate D-ribonucleotide => Deamino-NAD+ + Diphosphate in the cytosol. Nicotinate-Nucleotide Adenylyltransferase (EC 2.7.7.1, 2.7.7.18), encoded by Salmonella_bongori_N268_08.fna_assembly.RAST.CDS.622.
- ATP + Deamino-NAD+ + Ammonium => AMP + H+ + NAD+ + Diphosphate in the cytosol. NAD synthase (nh3) (EC 6.3.1.5, 6.3.5.1), encoded by Salmonella_bongori_N268_08.fna_assembly.RAST.CDS.1291.
- 5,6-Dimethylbenzimidazole + Nicotinate D-ribonucleotide => N1-(5-Phospho-alpha-D-ribosyl)-5,6-dimethylbenzimidazole + H+ + Nicotinate in the cytosol. Nicotinate-nucleotide dimethylbenzimidazole phosphoribosyltransferase (EC 2.4.2.21), encoded by Salmonella_bongori_N268_08.fna_assembly.RAST.CDS.2213.
- ATP + H2O + Nicotinate + 5-Phospho-alpha-D-ribose 1-diphosphate => ADP + Nicotinate D-ribonucleotide + phosphate + Diphosphate in the cytosol. nicotinic acid mononucleotide pyrophosphorylase (EC 6.3.4.21), encoded by Salmonella_bongori_N268_08.fna_assembly.RAST.CDS.935.
- H2O + Nicotinate D-ribonucleotide => Nicotinate D-ribonucleoside + phosphate in the cytosol. Nicotinate D-Ribonucleotide Phosphohydrolase (EC 3.1.3.-, 3.1.3.5), encoded by Salmonella_bongori_N268_08.fna_assembly.RAST.CDS.2988 or Salmonella_bongori_N268_08.fna_assembly.RAST.CDS.4169 or Salmonella_bongori_N268_08.fna_assembly.RAST.CDS.34 or Salmonella_bongori_N268_08.fna_assembly.RAST.CDS.450 or Salmonella_bongori_N268_08.fna_assembly.RAST.CDS.511 or Salmonella_bongori_N268_08.fna_assembly.RAST.CDS.4011 or Salmonella_bongori_N268_08.fna_assembly.RAST.CDS.2988 or Salmonella_bongori_N268_08.fna_assembly.RAST.CDS.2660.
- H+ + Nicotinate + alpha-D-Ribose 1-phosphate <=> Nicotinate D-ribonucleoside + phosphate in the cytosol. nucleotide phosphatase (EC 2.4.2.1), encoded by Salmonella_bongori_N268_08.fna_assembly.RAST.CDS.4662.
- H2O + NMN <=> Ammonium + Nicotinate D-ribonucleotide in the cytosol. Nicotinamide-D-Ribonucleotide Amidohydrolase, encoded by Salmonella_bongori_N268_08.fna_assembly.RAST.CDS.2891.
- H+ + Nicotinate + 5-Phospho-alpha-D-ribose 1-diphosphate => Nicotinate D-ribonucleotide + Diphosphate in the cytosol. NAPRTase (EC 2.4.2.11), encoded by Salmonella_bongori_N268_08.fna_assembly.RAST.CDS.935.
- L-aspartate + O2 => Hydrogen peroxide + H+ + Iminoaspartate in the cytosol. L-aspartate oxidase (EC 1.4.3.16), encoded by Salmonella_bongori_N268_08.fna_assembly.RAST.CDS.2740.
- H2O + NAD+ => AMP + 2 H+ + NMN in the cytosol. NAD diphosphatase (EC 3.6.1.22, 3.6.1.9), encoded by Salmonella_bongori_N268_08.fna_assembly.RAST.CDS.4216.
- ATP + H+ + NMN => NAD+ + Diphosphate in the cytosol. nicotinamide-nucleotide adenylyltransferase (EC 2.7.7.1, 2.7.7.18), encoded by Salmonella_bongori_N268_08.fna_assembly.RAST.CDS.4668 or Salmonella_bongori_N268_08.fna_assembly.RAST.CDS.622.
- ADP + H+ + NMN => ATP + N-Ribosylnicotinamide in the cytosol. NMN phosphatase, encoded by Salmonella_bongori_N268_08.fna_assembly.RAST.CDS.4668.
- phosphate + N-Ribosylnicotinamide <=> H+ + Nicotinamide + alpha-D-Ribose 1-phosphate in the cytosol. Purine-Nucleoside Phosphorylase (EC 2.4.2, 2.4.2.1), encoded by Salmonella_bongori_N268_08.fna_assembly.RAST.CDS.4662 or Salmonella_bongori_N268_08.fna_assembly.RAST.CDS.4008.
- H2O + Nicotinamide => Nicotinate + Ammonium in the cytosol. nicotinamidase (EC 3.5.1.19), encoded by Salmonella_bongori_N268_08.fna_assembly.RAST.CDS.1273.
- ATP + NAD+ => ADP + H+ + NADP+ in the cytosol. NAD Kinase (EC 2.7.1.23), encoded by Salmonella_bongori_N268_08.fna_assembly.RAST.CDS.2834.
- dTTP + NAD+ => dTDP + H+ + NADP+ in the cytosol. NAD kinase (dTTP) (EC 2.7.1.23), encoded by Salmonella_bongori_N268_08.fna_assembly.RAST.CDS.2834.
- Hydrogen peroxide + H+ + NADH => 2 H2O + NAD+ in the cytosol. NADH peroxidase, encoded by Salmonella_bongori_N268_08.fna_assembly.RAST.CDS.584 or Salmonella_bongori_N268_08.fna_assembly.RAST.CDS.585.
- NAD+ + NADPH <=> NADH + NADP+ in the cytosol. NAD(P) transhydrogenase (B-specific), encoded by Salmonella_bongori_N268_08.fna_assembly.RAST.CDS.1521 or Salmonella_bongori_N268_08.fna_assembly.RAST.CDS.4189 or Salmonella_bongori_N268_08.fna_assembly.RAST.CDS.1521 or Salmonella_bongori_N268_08.fna_assembly.RAST.CDS.1522.
- 2 H+ [extracellular space] + NADH [cytosol] + NADP+ [cytosol] => 2 H+ [cytosol] + NAD+ [cytosol] + NADPH [cytosol]. NAD(P) transhydrogenase (EC 1.6.1.1), encoded by Salmonella_bongori_N268_08.fna_assembly.RAST.CDS.1521 or Salmonella_bongori_N268_08.fna_assembly.RAST.CDS.1522 or Salmonella_bongori_N268_08.fna_assembly.RAST.CDS.1521 or Salmonella_bongori_N268_08.fna_assembly.RAST.CDS.4189.

Genes: Salmonella_bongori_N268_08.fna_assembly.RAST.CDS.2740, Salmonella_bongori_N268_08.fna_assembly.RAST.CDS.4216, Salmonella_bongori_N268_08.fna_assembly.RAST.CDS.2834, Salmonella_bongori_N268_08.fna_assembly.RAST.CDS.1291, Salmonella_bongori_N268_08.fna_assembly.RAST.CDS.935, Salmonella_bongori_N268_08.fna_assembly.RAST.CDS.4668, Salmonella_bongori_N268_08.fna_assembly.RAST.CDS.622, Salmonella_bongori_N268_08.fna_assembly.RAST.CDS.1273, Salmonella_bongori_N268_08.fna_assembly.RAST.CDS.2213, Salmonella_bongori_N268_08.fna_assembly.RAST.CDS.143, Salmonella_bongori_N268_08.fna_assembly.RAST.CDS.4662, Salmonella_bongori_N268_08.fna_assembly.RAST.CDS.584, Salmonella_bongori_N268_08.fna_assembly.RAST.CDS.585, Salmonella_bongori_N268_08.fna_assembly.RAST.CDS.2988, Salmonella_bongori_N268_08.fna_assembly.RAST.CDS.4169, Salmonella_bongori_N268_08.fna_assembly.RAST.CDS.34, Salmonella_bongori_N268_08.fna_assembly.RAST.CDS.450, Salmonella_bongori_N268_08.fna_assembly.RAST.CDS.511, Salmonella_bongori_N268_08.fna_assembly.RAST.CDS.4011, Salmonella_bongori_N268_08.fna_assembly.RAST.CDS.2660, Salmonella_bongori_N268_08.fna_assembly.RAST.CDS.4008, Salmonella_bongori_N268_08.fna_assembly.RAST.CDS.726, Salmonella_bongori_N268_08.fna_assembly.RAST.CDS.1521, Salmonella_bongori_N268_08.fna_assembly.RAST.CDS.4189, Salmonella_bongori_N268_08.fna_assembly.RAST.CDS.1522, Salmonella_bongori_N268_08.fna_assembly.RAST.CDS.2891